One subsystem of OSuccModel (HelgeMonsson/MasterThesis), a genome-scale metabolic model of Escherichia coli str. K-12 substr. MG1655: 221 reactions and 186 genes (part 2 of 2).
The model file names no subsystems; reactions are grouped by the subsystem or pathway that their identifiers have in BiGG, VMH, KEGG or MetaCyc, so a group may be only a fragment of its pathway.

106. Bis-molybdopterin guanine dinucleotide synthase
   Bis-molybdopterin mono-guanine dinucleotide + GTP + H+ -> Bis-molybdopterin guanine dinucleotide + Diphosphate  (cytosol)
   Genes: (mobA [b3857] and mobB [b3856]) or mobA [b3857]

107. Tungsten bispterin cofactor synthase
   Adenylated molybdopterin + Tungsten binding cofactor -> AMP + Tungsten bispterin cofactor + Copper  (cytosol)
   Genes: moeA [b0827]

108. Tungsten bispterin guanine dinucleotide synthase (single GDP)
   Tungsten bispterin cofactor + GTP + H+ -> Tungsten bispterin cofactor mono-guanine dinucleotide + Diphosphate  (cytosol)
   Genes: (mobA [b3857] and mobB [b3856]) or mobA [b3857]

109. Tungsten bispterin guanine dinucleotide synthase
   Tungsten bispterin cofactor mono-guanine dinucleotide + GTP + H+ -> Tungsten bispterin cofactor guanine dinucleotide + Diphosphate  (cytosol)
   Genes: (mobA [b3857] and mobB [b3856]) or mobA [b3857]

110. Molybdenum cofactor synthase
   2 H+ + Molybdate + Adenylated molybdopterin -> AMP + Copper + H2O + Molybdenum cofactor  (cytosol)
   Genes: moeA [b0827]

111. Molybdopterin cytidine dinucleotide synthase
   CTP + H+ + Molybdenum cofactor -> Molybdopterin cytosine dinucleotide + Diphosphate  (cytosol)
   Genes: mocA [b2877]

112. Molybdopterin guanine dinucleotide synthase
   GTP + H+ + Molybdenum cofactor -> Molybdopterin guanine dinucleotide + Diphosphate  (cytosol)
   Genes: (mobA [b3857] and mobB [b3856]) or mobA [b3857]

113. Tungsten pterin cofactor synthase
   2 H+ + Adenylated molybdopterin + Tungstate -> AMP + Copper + H2O + Tungsten binding cofactor  (cytosol)
   Genes: moeA [b0827]

114. 4-Hydroxy-L-threonine kinase, EC 2.7.1
   4-Hydroxy-L-threonine + ATP -> ADP + H+ + O-Phospho-4-hydroxy-L-threonine  (cytosol)
   Genes: thrB [b0003]

115. Acid phosphatase (FMN)
   FMN + H2O -> Phosphate + Riboflavin  (periplasm)
   Genes: phoA [b0383]

116. Acyl-carrier protein synthase, EC 2.7.8.7
   Apoprotein + CoA -> Acyl carrier protein + H+ + Adenosine 3',5'-bisphosphate  (cytosol)
   Genes: acpS [b2563] or acpT [b3475]

117. 4-amino-4-deoxychorismate synthase, EC 2.6.1.85
   Chorismate + L-Glutamine -> 4-amino-4-deoxychorismate + L-Glutamate  (cytosol)
   Genes: pabB [b1812] and pabA [b3360]

118. 4-aminobenzoate synthase, EC 4.1.3.38
   4-amino-4-deoxychorismate -> 4-Aminobenzoate + H+ + Pyruvate  (cytosol)
   Genes: pabC [b1096] or ubiC [b4039]

119. 4-amino-2-methyl-5-phosphomethylpyrimidine synthetase
   5-amino-1-(5-phospho-D-ribosyl)imidazole + H2O + NAD+ -> 4-Amino-2-methyl-5-phosphomethylpyrimidine + 2 Formate + 3 H+ + NADH  (cytosol)
   Genes: thiC [b3994]

120. Phosphomethylpyrimidine kinase, EC 2.7.4.7
   4-Amino-2-methyl-5-phosphomethylpyrimidine + ATP -> 2-Methyl-4-amino-5-hydroxymethylpyrimidine diphosphate + ADP  (cytosol)
   Genes: thiD [b2103]

121. 2-Methyl-4-amino-5-hydroxymethylpyrimidine diphosphatase
   2-Methyl-4-amino-5-hydroxymethylpyrimidine diphosphate + H2O -> 4-Amino-2-methyl-5-phosphomethylpyrimidine + H+ + Phosphate  (cytosol)
   Genes: cof [b0446] or nudJ [b1134]

122. Aspartate 1-decarboxylase, EC 4.1.1.11, 4.1.1.15
   L-Aspartate + H+ -> Beta-Alanine + CO2  (cytosol)
   Genes: panD [b0131]

123. Pantothenate synthase, EC 6.3.2.1
   Beta-Alanine + ATP + (R)-Pantoate -> AMP + H+ + (R)-Pantothenate + Diphosphate  (cytosol)
   Genes: panC [b0133]

124. Pantothenate kinase, EC 2.7.1.33
   ATP + (R)-Pantothenate -> D-4'-Phosphopantothenate + ADP + H+  (cytosol)
   Genes: coaA [b3974]

125. Phosphopantothenate-cysteine ligase, EC 6.3.2.5
   D-4'-Phosphopantothenate + CTP + L-Cysteine -> N-((R)-4-Phosphopantothenoyl)-L-cysteine + CMP + H+ + Diphosphate  (cytosol)
   Genes: dfp [b3639]

126. Phosphopantothenoylcysteine decarboxylase, EC 4.1.1.36
   N-((R)-4-Phosphopantothenoyl)-L-cysteine + H+ -> CO2 + Pantetheine 4'-phosphate  (cytosol)
   Genes: dfp [b3639]

127. Pantetheine-phosphate adenylyltransferase, EC 2.7.7.3
   ATP + H+ + Pantetheine 4'-phosphate -> Dephospho-CoA + Diphosphate  (cytosol)
   Genes: coaD [b3634]

128. Dephospho-CoA kinase, EC 2.7.1.24
   ATP + Dephospho-CoA -> ADP + CoA + H+  (cytosol)
   Genes: coaE [b0103]

129. Triphosphoribosyl-dephospho-CoA synthase, EC 2.4.2.52
   ATP + Dephospho-CoA -> 2'-(5''-triphosphoribosyl)-3'-dephospho-CoA + Adenine  (cytosol)
   Genes: citG [b0613]

130. L-aspartate oxidase
   L-Aspartate + Ubiquinone-8 -> H+ + Iminoaspartate + Ubiquinol-8  (cytosol)
   Genes: nadB [b2574]

131. Quinolinate synthase, EC 2.5.1.72
   Dihydroxyacetone phosphate + Iminoaspartate -> 2 H2O + Phosphate + Quinolinate  (cytosol)
   Genes: nadA [b0750]

132. Nicotinate-nucleotide diphosphorylase (carboxylating), EC 2.4.2.19
   2 H+ + 5-Phospho-alpha-D-ribose 1-diphosphate + Quinolinate -> CO2 + Nicotinate D-ribonucleotide + Diphosphate  (cytosol)
   Genes: nadC [b0109]

133. Nicotinate-nucleotide dimethylbenzimidazole phosphoribosyltransferase, EC 2.4.2.21
   5,6-Dimethylbenzimidazole + Nicotinate D-ribonucleotide -> N1-(5-Phospho-alpha-D-ribosyl)-5,6-dimethylbenzimidazole + H+ + Nicotinate  (cytosol)
   Genes: cobT [b1991]

134. Alpha-ribazole 5-phosphate phosphatase, EC 3.1.3.73
   N1-(5-Phospho-alpha-D-ribosyl)-5,6-dimethylbenzimidazole + H2O -> Phosphate + N1-(alpha-D-ribosyl)-5,6-dimethylbenzimidazole  (cytosol)
   Genes: cobC [b0638]

135. Adenosylcobalamin 5'-phosphate synthase, EC 2.7.8.26
   Adenosine-GDP-cobinamide + N1-(alpha-D-ribosyl)-5,6-dimethylbenzimidazole -> Adenosylcobalamin + GMP + H+  (cytosol)
   Genes: cobS [b1992]

136. Cob(I)alamin adenosyltransferase, EC 2.5.1.17
   ATP + Cob(I)alamin + H+ <-> Adenosylcobalamin + Inorganic triphosphate  (cytosol)
   Genes: btuR [b1270]

137. Cobinamide adenyltransferase, EC 2.5.1.17
   ATP + Cobinamide + H+ <-> Adenosyl cobinamide + Inorganic triphosphate  (cytosol)
   Genes: btuR [b1270]

138. Adenosyl cobinamide kinase, EC 2.7.1.156
   Adenosyl cobinamide + ATP -> Adenosyl cobinamide phosphate + ADP + H+  (cytosol)
   Genes: cobU [b1993]

139. Adenosyl cobinamide phosphate guanyltransferase, EC 2.7.7.62
   Adenosyl cobinamide phosphate + GTP + H+ -> Adenosine-GDP-cobinamide + Diphosphate  (cytosol)
   Genes: cobU [b1993]

140. Nicotinic acid mononucleotide pyrophosphorylase, EC 6.3.4.21
   ATP + H2O + Nicotinate + 5-Phospho-alpha-D-ribose 1-diphosphate -> ADP + Nicotinate D-ribonucleotide + Phosphate + Diphosphate  (cytosol)
   Genes: pncB [b0931]

141. L-aspartate oxidase
   L-Aspartate + Menaquinone 8 -> H+ + Iminoaspartate + Menaquinol 8  (cytosol)
   Genes: nadB [b2574]

142. L-aspartate oxidase, EC 1.5.99
   L-Aspartate + Fumarate -> H+ + Iminoaspartate + Succinate  (cytosol)
   Genes: nadB [b2574]

143. L-aspartate oxidase, EC 1.4.3.16
   L-Aspartate + O2 -> Hydrogen peroxide + H+ + Iminoaspartate  (cytosol)
   Genes: nadB [b2574]

144. Biotin sulfoxide reductase
   D-biotin d-sulfoxide + H+ + NADH -> Biotin + H2O + NAD+  (cytosol)
   Genes: bisC [b3551]

145. Biotin sulfoxide reductase, EC 1.-.-.-
   D-biotin d-sulfoxide + H+ + NADPH -> Biotin + H2O + NADP+  (cytosol)
   Genes: bisC [b3551]

146. Chorismate pyruvate lyase, EC 4.1.3.40
   Chorismate -> 4-Hydroxybenzoate + Pyruvate  (cytosol)
   Genes: ubiC [b4039] or pabC [b1096]

147. Cyclic pyranopterin monophosphate synthase, EC 4.1.99.18
   GTP + H2O -> Cyclic pyranopterin monophosphate + Diphosphate  (cytosol)
   Genes: moaC [b0783] and moaA [b0781]

148. Carboxy-S-adenosyl-L-methionine synthase
   S-Adenosyl-L-methionine + Prephenate -> Carboxy-S-adenosyl-L-methionine + H2O + Phenylpyruvate  (cytosol)
   Genes: cmoA [b1870]

149. 3,4-Dihydroxy-2-butanone-4-phosphate synthase, EC 4.1.99.12
   D-Ribulose 5-phosphate -> 3,4-dihydroxy-2-butanone 4-phosphate + Formate + H+  (cytosol)
   Genes: ribB [b3041]

150. Riboflavin synthase, EC 2.5.1.78, 2.5.1.9
   4-(1-D-Ribitylamino)-5-aminouracil + 3,4-dihydroxy-2-butanone 4-phosphate -> 6,7-Dimethyl-8-(1-D-ribityl)lumazine + 2 H2O + Phosphate  (cytosol)
   Genes: ribE [b0415]

151. Riboflavin synthase, EC 2.5.1.9
   2 6,7-Dimethyl-8-(1-D-ribityl)lumazine -> 4-(1-D-Ribitylamino)-5-aminouracil + Riboflavin  (cytosol)
   Genes: ribC [b1662]

152. Flavin reductase, EC 1.5.1.30, 1.5.1.41
   H+ + NADPH + Riboflavin -> NADP+ + Reduced riboflavin  (cytosol)
   Genes: fre [b3844] or (cysJ [b2764] and cysI [b2763])

153. Flavin reductase (NAD), EC 1.5.1.36, 1.5.1.41
   H+ + NADH + Riboflavin -> NAD+ + Reduced riboflavin  (cytosol)
   Genes: fre [b3844]

154. Riboflavin kinase, EC 2.7.1.26
   ATP + Riboflavin -> ADP + FMN + H+  (cytosol)
   Genes: ribF [b0025]

155. FMN adenylyltransferase, EC 2.7.7.2
   ATP + FMN + H+ -> FAD + Diphosphate  (cytosol)
   Genes: ribF [b0025]

156. FMN reductase, EC 1.5.1.-, 1.5.1.36, 1.5.1.39
   FMN + H+ + NADH -> Reduced FMN + NAD+  (cytosol)
   Genes: ssuE [b0937] or fre [b3844]

157. FMN reductase, EC 1.5.1.-, 1.5.1.38, 1.5.1.39
   FMN + H+ + NADPH -> Reduced FMN + NADP+  (cytosol)
   Genes: fre [b3844] or ssuE [b0937] or (cysJ [b2764] and cysI [b2763])

158. 2,3-dihydroxybenzoylserine hydrolase
   2,3-dihydroxybenzoylserine + H2O -> 2,3-Dihydroxybenzoate + L-Serine  (cytosol)

159. 2,3-dihydro-2,3-dihydroxybenzoate dehydrogenase, EC 1.3.1.28
   2,3-Dihydro-2,3-dihydroxybenzoate + NAD+ <-> 2,3-Dihydroxybenzoate + H+ + NADH  (cytosol)
   Genes: entA [b0596]

160. 2,3-dihydroxybenzoate adenylate synthase, EC 2.7.7.58
   2,3-Dihydroxybenzoate + ATP + H+ -> (2,3-Dihydroxybenzoyl)adenylate + Diphosphate  (cytosol)
   Genes: entE [b0594]

161. Enterochelin synthase
   3 (2,3-Dihydroxybenzoyl)adenylate + 3 L-seryl-AMP -> 6 AMP + Enterochelin + 9 H+  (cytosol)
   Genes: entD [b0583]

162. (L-seryl)adenylate synthase
   ATP + H+ + L-Serine <-> Diphosphate + L-seryl-AMP  (cytosol)
   Genes: entF [b0586]

163. 1-Deoxy-D-xylulose kinase, EC 2.7.1
   ATP + 1-deoxy-D-xylulose -> ADP + 1-deoxy-D-xylulose 5-phosphate + H+  (cytosol)
   Genes: xylB [b3564]

164. Erythrose 4-phosphate dehydrogenase, EC 1.2.1.72
   D-Erythrose 4-phosphate + H2O + NAD+ <-> 4-Phospho-D-erythronate + 2 H+ + NADH  (cytosol)
   Genes: epd [b2927] or gapA [b1779]

165. Erythronate 4-phosphate (4per) dehydrogenase, EC 1.1.1.290
   4-Phospho-D-erythronate + NAD+ <-> H+ + NADH + 2-Oxo-3-hydroxy-4-phosphobutanoate  (cytosol)
   Genes: pdxB [b2320]

166. FAD reductase, EC 1.5.1.36, 1.5.1.37, 1.5.1.45
   FAD + H+ + NADH -> FADH2 + NAD+  (cytosol)
   Genes: fre [b3844]

167. FAD reductase, EC 1.5.1.30, 1.5.1.45
   FAD + H+ + NADPH -> FADH2 + NADP+  (cytosol)
   Genes: cysJ [b2764] and cysI [b2763]

168. GDP diphosphokinase, EC 2.7.6.5
   ATP + GDP -> AMP + H+ + Guanosine 3',5'-bis(diphosphate)  (cytosol)
   Genes: relA [b2784] or spoT [b3650]

169. Guanosine-3',5'-bis(diphosphate) 3'-diphosphatase, EC 3.1.7.2
   H2O + Guanosine 3',5'-bis(diphosphate) -> GDP + Diphosphate  (cytosol)
   Genes: spoT [b3650]

170. Glutathione hydralase (periplasmic), EC 3.4.19, 3.4.19.13
   Reduced glutathione + H2O -> Cys Gly + L-Glutamate  (periplasm)
   Genes: ggt [b3447]

171. GTP cyclohydrolase I, EC 3.5.4.16
   GTP + H2O -> 2-Amino-4-hydroxy-6-(erythro-1,2,3-trihydroxypropyl)dihydropteridine triphosphate + Formate + H+  (cytosol)
   Genes: folE [b2153]

172. 6-carboxy-5,6,7,8-tetrahydropterin synthase, EC 4.1.2.50
   2-Amino-4-hydroxy-6-(erythro-1,2,3-trihydroxypropyl)dihydropteridine triphosphate + H2O -> Acetaldehyde + 6-carboxy-5,6,7,8-tetrahydropterin + H+ + Inorganic triphosphate  (cytosol)
   Genes: queD [b2765]

173. 7-deaza-7-carboxyguanine synthase, EC 4.3.99.3
   6-carboxy-5,6,7,8-tetrahydropterin + H+ -> 7-deaza-7-carboxyguanine + Ammonium  (cytosol)

174. 7-cyano-7-carbaguanine synthase, EC 6.3.4.20
   ATP + 7-deaza-7-carboxyguanine + Ammonium -> ADP + H2O + H+ + Phosphate + 7-cyano-7-carbaguanine  (cytosol)
   Genes: queC [b0444]

175. 7-cyano-7-deazaguanine reductase, EC 1.7.1.13
   3 H+ + 2 NADPH + 7-cyano-7-carbaguanine -> 2 NADP+ + 7-aminomethyl-7-deazaguanine  (cytosol)
   Genes: queF [b2794]

176. Dihydroneopterin triphosphate 2'-epimerase, EC 5.1.99.
   2-Amino-4-hydroxy-6-(erythro-1,2,3-trihydroxypropyl)dihydropteridine triphosphate <-> Dihydromonapterin-triphosphate  (cytosol)
   Genes: folX [b2303]

177. Dihydroneopterin triphosphate pyrophosphatase, EC 3.6.1.67
   2-Amino-4-hydroxy-6-(erythro-1,2,3-trihydroxypropyl)dihydropteridine triphosphate + H2O -> Dihydroneopterin monophosphate + H+ + Diphosphate  (cytosol)
   Genes: nudB [b1865] or mutT [b0099]

178. Dihydroneopterin monophosphate dephosphorylase, EC 3.6.1, 3.6.1.-
   Dihydroneopterin monophosphate + H2O -> Dihydroneopterin + Phosphate  (cytosol)

179. Dihydroneopterin aldolase reversible, EC 4.1.2.25
   Dihydroneopterin <-> 6-hydroxymethyl dihydropterin + Glycolaldehyde  (cytosol)
   Genes: folB [b3058]

180. 6-hydroxymethyl-dihydropterin pyrophosphokinase, EC 2.7.6.3
   6-hydroxymethyl dihydropterin + ATP -> 6-hydroxymethyl-dihydropterin pyrophosphate + AMP + H+  (cytosol)
   Genes: folK [b0142]

181. Dihydroneopterin epimerase
   Dihydroneopterin <-> Dihydromonapterin  (cytosol)
   Genes: folB [b3058]

182. Dihydromonapterin reductase
   Dihydromonapterin + H+ + NADPH -> NADP+ + Tetrahydromonapterin  (cytosol)
   Genes: folM [b1606]

183. GTP cyclohydrolase II (25drapp), EC 3.5.4.25
   GTP + 3 H2O -> 2,5-Diamino-6-(ribosylamino)-4-(3H)-pyrimidinone 5'-phosphate + Formate + 2 H+ + Diphosphate  (cytosol)
   Genes: ribA [b1277]

184. Diaminohydroxyphosphoribosylaminopryrimidine deaminase (25drapp), EC 3.5.4.26
   2,5-Diamino-6-(ribosylamino)-4-(3H)-pyrimidinone 5'-phosphate + H2O + H+ -> 5-Amino-6-(5'-phosphoribosylamino)uracil + Ammonium  (cytosol)
   Genes: ribD [b0414]

185. 5-amino-6-(5-phosphoribosylamino)uracil reductase, EC 1.1.1.193
   5-Amino-6-(5'-phosphoribosylamino)uracil + H+ + NADPH -> 5-Amino-6-(5'-phosphoribitylamino)uracil + NADP+  (cytosol)
   Genes: ribD [b0414]

186. Pyrimidine phosphatase, EC 3.1.3.-, 3.1.3.104
   5-Amino-6-(5'-phosphoribitylamino)uracil + H2O -> 4-(1-D-Ribitylamino)-5-aminouracil + Phosphate  (cytosol)
   Genes: ybjI [b0844] or yigB [b3812]

187. GTP diphosphokinase, EC 2.7.6.5
   ATP + GTP -> AMP + Guanosine 3'-diphosphate 5'-triphosphate + H+  (cytosol)
   Genes: relA [b2784]

188. Guanosine 3'-diphosphate 5'-triphosphate 3'-diphosphatase, EC 3.1.7.2
   Guanosine 3'-diphosphate 5'-triphosphate + H2O -> GTP + Diphosphate  (cytosol)
   Genes: spoT [b3650]

189. Guanosine-5'-triphosphate,3'-diphosphate diphosphatase, EC 3.6.1.11, 3.6.1.40
   Guanosine 3'-diphosphate 5'-triphosphate + H2O -> H+ + Phosphate + Guanosine 3',5'-bis(diphosphate)  (cytosol)
   Genes: gpp [b3779]

190. Hydroxyethylthiazole kinase, EC 2.7.1.50
   4-Methyl-5-(2-hydroxyethyl)-thiazole + ATP -> 4-Methyl-5-(2-phosphoethyl)-thiazole + ADP + H+  (cytosol)
   Genes: thiM [b2104]

191. Hydroxymethylpyrimidine kinase (ATP), EC 2.7.1.49
   4-Amino-5-hydroxymethyl-2-methylpyrimidine + ATP -> 4-Amino-2-methyl-5-phosphomethylpyrimidine + ADP + H+  (cytosol)
   Genes: thiD [b2103] or pdxK [b2418]

192. Isochorismate synthase, EC 5.4.4.2
   Chorismate -> Isochorismate  (cytosol)
   Genes: entC [b0593]

193. Isochorismate synthase, EC 5.4.4.2
   Chorismate <-> Isochorismate  (cytosol)
   Genes: menF [b2265]

194. Isochorismatase, EC 3.3.2.1
   H2O + Isochorismate -> 2,3-Dihydro-2,3-dihydroxybenzoate + Pyruvate  (cytosol)
   Genes: entB [b0595]

195. Lipoate-ATP adenylate transferase, EC 2.7.7.63, 6.3.1.20
   ATP + Lipoate -> Lipoyl-AMP + Diphosphate  (cytosol)
   Genes: lplA [b4386]

196. Lipoyl-adenylate protein ligase
   Lipoyl-AMP -> AMP + Lipoate (protein bound)  (cytosol)
   Genes: lplA [b4386]

197. Lipoyl(octanoyl) transferase
   H+ + Octanoyl-ACP (n-C8:0ACP) -> Acyl carrier protein + Octanoate (protein bound)  (cytosol)
   Genes: lipB [b0630]

198. Malonyl-CoA methyltransferase
   S-Adenosyl-L-methionine + Malonyl CoA -> S-Adenosyl-L-homocysteine + Malonyl-CoA methyl ester  (cytosol)
   Genes: bioC [b0777]

199. 3-Oxo-glutaryl-[ACP] methyl ester synthase
   H+ + Malonyl-[acyl-carrier protein] + Malonyl-CoA methyl ester -> CO2 + CoA + 3-Oxo-glutaryl-[acyl-carrier protein] methyl ester  (cytosol)
   Genes: fabH [b1091]

200. 3-Oxo-glutaryl-[ACP] methyl ester reductase
   H+ + NADPH + 3-Oxo-glutaryl-[acyl-carrier protein] methyl ester -> 3-Hydroxyglutaryl-[acyl-carrier protein] methyl ester + NADP+  (cytosol)
   Genes: fabG [b1093]

201. 3-Oxo-glutaryl-[ACP] methyl ester dehydratase, EC 4.2.1.59
   3-Hydroxyglutaryl-[acyl-carrier protein] methyl ester -> Enoylglutaryl-[acyl-carrier protein] methyl ester + H2O  (cytosol)
   Genes: fabZ [b0180]

202. Enoylglutaryl-[ACP] methyl ester reductase, EC 1.3.1.10
   Enoylglutaryl-[acyl-carrier protein] methyl ester + H+ + NADPH -> Glutaryl-[acyl-carrier protein] methyl ester + NADP+  (cytosol)
   Genes: fabI [b1288]

203. 3-Oxo-pimeloyl-[ACP] methyl ester synthase
   Glutaryl-[acyl-carrier protein] methyl ester + H+ + Malonyl-[acyl-carrier protein] -> Acyl carrier protein + CO2 + 3-Oxo-pimeloyl-[acyl-carrier protein] methyl ester  (cytosol)
   Genes: fabB [b2323]

204. 3-Oxo-pimeloyl-[ACP] methyl ester reductase
   H+ + NADPH + 3-Oxo-pimeloyl-[acyl-carrier protein] methyl ester -> 3-Hydroxypimeloyl-[acyl-carrier protein] methyl ester + NADP+  (cytosol)
   Genes: fabG [b1093]

205. 3-Oxo-pimeloyl-[ACP] methyl ester dehydratase, EC 4.2.1.59
   3-Hydroxypimeloyl-[acyl-carrier protein] methyl ester -> Enoylpimeloyl-[acyl-carrier protein] methyl ester + H2O  (cytosol)
   Genes: fabZ [b0180]

206. Enoylpimeloyl-[ACP] methyl ester reductase, EC 1.3.1.10
   Enoylpimeloyl-[acyl-carrier protein] methyl ester + H+ + NADPH -> NADP+ + Pimeloyl-[acyl-carrier protein] methyl ester  (cytosol)
   Genes: fabI [b1288]

207. Pimeloyl-[ACP] methyl ester esterase, EC 3.1.1.85
   H2O + Pimeloyl-[acyl-carrier protein] methyl ester -> Methanol + Pimeloyl-[acyl-carrier protein]  (cytosol)
   Genes: bioH [b3412]

208. 3-methyl-2-oxobutanoate hydroxymethyltransferase, EC 2.1.2.11
   3-Methyl-2-oxobutanoate + H2O + 5,10-Methylenetetrahydrofolate -> 2-Dehydropantoate + 5,6,7,8-Tetrahydrofolate  (cytosol)
   Genes: panB [b0134]

209. 2-dehydropantoate 2-reductase, EC 1.1.1.169
   2-Dehydropantoate + H+ + NADPH -> NADP+ + (R)-Pantoate  (cytosol)
   Genes: panE [b0425] or ilvC [b3774]

210. NAD diphosphatase, EC 3.6.1.22, 3.6.1.9
   H2O + NAD+ -> AMP + 2 H+ + NMN  (cytosol)
   Genes: nudC [b3996] or ligA [b2411]

211. Nicotinamide-nucleotide adenylyltransferase, EC 2.7.7.1, 2.7.7.18
   ATP + H+ + NMN -> NAD+ + Diphosphate  (cytosol)
   Genes: nadR [b4390] or nadD [b0639]

212. Nicotinamide-nucleotide amidase, EC 3.5.1.42
   H2O + NMN -> Ammonium + Nicotinate D-ribonucleotide  (cytosol)
   Genes: pncC [b2700]

213. NMN nucleosidase, EC 3.2.2.14
   H2O + NMN -> H+ + Nicotinamide + Alpha-D-Ribose 5-phosphate  (cytosol)

214. Nicotinamidase, EC 3.5.1.19
   H2O + Nicotinamide -> Nicotinate + Ammonium  (cytosol)
   Genes: pncA [b1768]

215. NAD kinase, EC 2.7.1.23
   ATP + NAD+ -> ADP + H+ + NADP+  (cytosol)
   Genes: nadK [b2615]

216. NAD nucleosidase, EC 3.2.2.5, 3.2.2.6, 3.5.1.-
   H2O + NAD+ -> ADPribose + H+ + Nicotinamide  (cytosol)

217. NADP phosphatase, EC 3.1.3.-, 3.1.3.1, 3.1.3.2
   H2O + NADP+ -> NAD+ + Phosphate  (cytosol)

218. NAD synthase (nh3), EC 6.3.1.5, 6.3.5.1
   ATP + Deamino-NAD+ + Ammonium -> AMP + H+ + NAD+ + Diphosphate  (cytosol)
   Genes: nadE [b1740]

219. Octanoate non-lipoylated apo domain ligase
   ATP + H+ + Octanoate (n-C8:0) -> AMP + Octanoate (protein bound) + Diphosphate  (cytosol)
   Genes: lplA [b4386]

220. Thiamine kinase, EC 2.7.1.89
   ATP + Thiamin -> ADP + H+ + Thiamin monophosphate  (cytosol)
   Genes: thiK [b1106]

221. Tyrosine lyase, EC 4.1.99.19
   S-Adenosyl-L-methionine + NADPH + L-Tyrosine -> P-Cresol + 5'-Deoxyadenosine + Dehydroglycine + H+ + L-Methionine + NADP+  (cytosol)
   Genes: thiG [b3991]

Subsystem: Cofactor and Prosthetic Group Biosynthesis